output_pathwaytools_IAI1 (PaulineGHG/aucomana): L-methionine biosynthesis II (plants)
Organism: an organism or community that the file does not name
6 reactions and 5 genes.

1. homoserine kinase
   L-homoserine + ATP => H+ + O-phospho-L-homoserine + ADP  (cytosol)
   Genes: ECIAI1_0003

2. cystathionine gamma-synthase, PLP-dependent
   L-cysteine + O-phospho-L-homoserine => L-cystathionine + phosphate  (cytosol)
   Genes: ECIAI1_4148

3. bifunctional beta-cystathionase, PLP-dependent and regulator of maltose regulon
   L-cystathionine => 2-aminoprop-2-enoate + L-homocysteine  (cytosol)
   Genes: (ECIAI1_1673) or (ECIAI1_3156)

4. RXN-15124
   2-aminoprop-2-enoate => 2-iminopropanoate  (cytosol)

5. RXN-15127
   2-iminopropanoate + H2O => pyruvate + ammonium  (cytosol)

6. 5-methyltetrahydropteroyltriglutamate- homocysteine S-methyltransferase
   5-methyltetrahydropteroyl tri-L-glutamate + L-homocysteine => tetrahydropteroyl tri-L-glutamate + L-methionine  (cytosol)
   Genes: ECIAI1_4024